m9-EX_glyc_e:5.0-deletion_crpContext_Model (extrevaro/e-merlin): Oxidative Phosphorylation
Organism: Escherichia coli str. K-12 substr. MG1655
31 reactions and 66 genes.
The model file names no subsystems; reactions are grouped by the subsystem or pathway that their identifiers have in BiGG, VMH, KEGG or MetaCyc, so a group may be only a fragment of its pathway.

reaction | equation | compartment | EC | gene rule | PMID
ATP synthase (four protons for one ATP) (periplasm) | ADP C10H12N5O10P2 [cytosol] + Phosphate [cytosol] + 4 H+ [periplasm] <=> ATP C10H12N5O13P3 [cytosol] + 3 H+ [cytosol] + H2O [cytosol] | several | 3.6.3.14 | (atpC [b3731] and atpD [b3732] and atpG [b3733] and atpA [b3734] and atpH [b3735] and atpF [b3736] and atpE [b3737] and atpB [b3738]) or (atpC [b3731] and atpD [b3732] and atpG [b3733] and atpA [b3734] and atpH [b3735] and atpF [b3736] and atpE [b3737] and atpB [b3738] and atpI [b3739]) | -
Gamma-butyrobetainyl-CoA: carnitine CoA transferase | Gamma-butyrobetainyl-CoA + L-Carnitine <=> L-Carnitinyl-CoA + Gamma-butyrobetaine | cytosol | 2.8.3.21 | caiB [b0038] | -
Crotonobetainyl-CoA: carnitine CoA transferase | Crotonobetainyl-CoA + L-Carnitine <=> L-Carnitinyl-CoA + Crotonobetaine | cytosol | 2.8.3.21 | caiB [b0038] | -
Cytochrome oxidase bd (ubiquinol-8: 2 protons) (periplasm) | 2 H+ [cytosol] + 0.5 O2 [cytosol] + Ubiquinol-8 [cytosol] => H2O [cytosol] + Ubiquinone-8 [cytosol] + 2 H+ [periplasm] | several | - | (cydA [b0733] and cydB [b0734]) or (appC [b0978] and appB [b0979]) | -
Cytochrome oxidase bo3 (ubiquinol-8: 4 protons) (periplasm) | 4 H+ [cytosol] + 0.5 O2 [cytosol] + Ubiquinol-8 [cytosol] => H2O [cytosol] + Ubiquinone-8 [cytosol] + 4 H+ [periplasm] | several | - | cyoD [b0429] and cyoC [b0430] and cyoB [b0431] and cyoA [b0432] | -
Formate dehydrogenase (quinone-8) (periplasm) | 2 H+ [cytosol] + Ubiquinone-8 [cytosol] + Formate [periplasm] => Ubiquinol-8 [cytosol] + CO2 [periplasm] + H+ [periplasm] | several | - | (fdnG [b1474] and fdnH [b1475] and fdnI [b1476]) or (fdoI [b3892] and fdoH [b3893] and fdoG [b3894]) | -
Glycerol-3-phosphate dehydrogenase (ubiquinone-8) | Glycerol 3-phosphate + Ubiquinone-8 => Dihydroxyacetone phosphate + Ubiquinol-8 | cytosol | - | glpD [b3426] or (glpA [b2241] and glpB [b2242] and glpC [b2243]) | -
Glycerol-3-phosphate dehydrogenase (demethylmenaquinone-8) | 2-Demethylmenaquinone 8 + Glycerol 3-phosphate => 2-Demethylmenaquinol 8 + Dihydroxyacetone phosphate | cytosol | 1.1.99.5 | glpA [b2241] and glpB [b2242] and glpC [b2243] | -
Glucose dehydrogenase (ubiquinone-8 as acceptor) (periplasm) | Ubiquinone-8 [cytosol] + D-Glucose [periplasm] + H2O [periplasm] => Ubiquinol-8 [cytosol] + D-Gluconate [periplasm] + H+ [periplasm] | several | - | gcd [b0124] or yliI [b0837] | -
L-Lactate dehydrogenase (ubiquinone) | L-Lactate + Ubiquinone-8 => Pyruvate + Ubiquinol-8 | cytosol | 1.1.2.3 | lldD [b3605] or (ykgE [b0306] and ykgF [b0307] and ykgG [b0308]) | -
Pyruvate oxidase | H2O + Pyruvate + Ubiquinone-8 => Acetate + CO2 + Ubiquinol-8 | cytosol | - | poxB [b0871] | -
D-lactate dehydrogenase | D-Lactate + Ubiquinone-8 => Pyruvate + Ubiquinol-8 | cytosol | - | dld [b2133] | -
NADH dehydrogenase (ubiquinone-8 & 3 protons) (periplasm) | 4 H+ [cytosol] + NADH [cytosol] + Ubiquinone-8 [cytosol] => NAD+ [cytosol] + Ubiquinol-8 [cytosol] + 3 H+ [periplasm] | several | 1.6.5.3 | nuoN [b2276] and nuoM [b2277] and nuoL [b2278] and nuoK [b2279] and nuoJ [b2280] and nuoI [b2281] and nuoH [b2282] and nuoG [b2283] and nuoF [b2284] and nuoE [b2285] and nuoC [b2286] and nuoB [b2287] and nuoA [b2288] | -
NADH dehydrogenase (ubiquinone-8 ) | H+ + NADH + Ubiquinone-8 => NAD+ + Ubiquinol-8 | cytosol | - | ndh [b1109] | -
NADH dehydrogenase (demethylmenaquinone-8 & 0 protons) | 2-Demethylmenaquinone 8 + H+ + NADH => 2-Demethylmenaquinol 8 + NAD+ | cytosol | - | ndh [b1109] | -
NADPH Quinone Reductase (Ubiquinone-8) | H+ + NADPH + Ubiquinone-8 => NADP+ + Ubiquinol-8 | cytosol | - | mdaB [b3028] | -
NADPH Quinone Reductase (2-Demethylmenaquinone-8) | 2-Demethylmenaquinone 8 + H+ + NADPH => 2-Demethylmenaquinol 8 + NADP+ | cytosol | - | mdaB [b3028] | -
Nitrate reductase (Ubiquinol-8) (periplasm) | 2 H+ [cytosol] + Nitrate [cytosol] + Ubiquinol-8 [cytosol] => H2O [cytosol] + Nitrite [cytosol] + Ubiquinone-8 [cytosol] + 2 H+ [periplasm] | several | - | (narG [b1224] and narH [b1225] and narJ [b1226] and narI [b1227]) or (narV [b1465] and narW [b1466] and narY [b1467] and narZ [b1468]) | -
Nitrite Reductase (NADH) | 5 H+ + 3 NADH + Nitrite => 2 H2O + 3 NAD+ + Ammonium | cytosol | 1.7.1.15, 1.7.1.4 | nirB [b3365] and nirD [b3366] | -
Polyphosphate kinase | ATP C10H12N5O13P3 + Diphosphate <=> ADP C10H12N5O10P2 + Inorganic triphosphate | cytosol | - | ppk [b2501] | -
Polyphosphate kinase | ATP C10H12N5O13P3 + Phosphate <=> ADP C10H12N5O10P2 + Diphosphate | cytosol | - | ppk [b2501] | -
Quinol monooxygenase (Ubiquinol-8) | 2 O2 + Ubiquinol-8 => 2 H+ + 2 Superoxide anion + Ubiquinone-8 | cytosol | - | ygiN [b3029] | -
Thioredoxin reductase (NADPH) | H+ + NADPH + Oxidized thioredoxin => NADP+ + Reduced thioredoxin | cytosol | 1.6.4.5, 1.8.1.9 | (trxB [b0888] and trxC [b2582]) or (trxB [b0888] and trxA [b3781]) | -
Cytochrome oxidase bd (menaquinol-8: 2 protons) (periplasm) | 2 H+ [cytosol] + Menaquinol 8 [cytosol] + 0.5 O2 [cytosol] => H2O [cytosol] + Menaquinone 8 [cytosol] + 2 H+ [periplasm] | several | - | appC [b0978] and appB [b0979] | -
Formate Dehydrogenase (menaquinone-8) (periplasm) | 2 H+ [cytosol] + Menaquinone 8 [cytosol] + Formate [periplasm] => Menaquinol 8 [cytosol] + CO2 [periplasm] + H+ [periplasm] | several | - | (fdnG [b1474] and fdnH [b1475] and fdnI [b1476]) or (fdoI [b3892] and fdoH [b3893] and fdoG [b3894]) | -
Nitrate reductase (Menaquinol-8) (periplasm) | 2 H+ [cytosol] + Menaquinol 8 [cytosol] + Nitrate [cytosol] => H2O [cytosol] + Menaquinone 8 [cytosol] + Nitrite [cytosol] + 2 H+ [periplasm] | several | - | (narG [b1224] and narH [b1225] and narJ [b1226] and narI [b1227]) or (narV [b1465] and narW [b1466] and narY [b1467] and narZ [b1468]) | -
Glycerol-3-phosphate dehydrogenase (menaquinone-8) | Glycerol 3-phosphate + Menaquinone 8 => Dihydroxyacetone phosphate + Menaquinol 8 | cytosol | - | glpA [b2241] and glpB [b2242] and glpC [b2243] | -
Quinol monooxygenase (menaquinol 8) | Menaquinol 8 + 2 O2 => 2 H+ + Menaquinone 8 + 2 Superoxide anion | cytosol | - | ygiN [b3029] | -
L-Lactate dehydrogenase (menaquinone) | Menaquinone 8 + L-Lactate => Menaquinol 8 + Pyruvate | cytosol | 1.1.2.3 | lldD [b3605] or (ykgE [b0306] and ykgF [b0307] and ykgG [b0308]) | -
NADH dehydrogenase (menaquinone-8 & 0 protons) | H+ + Menaquinone 8 + NADH => Menaquinol 8 + NAD+ | cytosol | - | ndh [b1109] | -
NADPH Quinone Reductase (Menaquinone-8) | H+ + Menaquinone 8 + NADPH => Menaquinol 8 + NADP+ | cytosol | - | mdaB [b3028] | -